One subsystem of FuL1_transposed_filled_constrained (YahyaFarooqi/AntiGEM), a genome-scale metabolic model of Bacillus subtilis subsp. subtilis str. 168: 9 reactions and 13 genes.
The model file names no subsystems; reactions are grouped by the subsystem or pathway that their identifiers have in BiGG, VMH, KEGG or MetaCyc, so a group may be only a fragment of its pathway.

1. Lipoteichoic acid synthesis  n24   linked  glucose substituted
   2400 CDPglycerol + Diglucosyl 1 2 diacylglycerol + 2400 UDPglucose => 2400 CMP + 4800 H+ + Lipoteichoic acid n24 linked glucose substituted + 2400 UDP  (cytosol)

2. Lipoteichoic acid synthesis  n24   linked  N acetylglucosamine substituted
   2400 CDPglycerol + Diglucosyl 1 2 diacylglycerol + 2400 UDP-N-acetyl-D-glucosamine => 2400 CMP + 4800 H+ + Lipoteichoic acid n24 linked N acetyl D glucosamine + 2400 UDP  (cytosol)

3. Lipoteichoic acid synthesis  n24   linked  unsubstituted
   2400 CDPglycerol + Diglucosyl 1 2 diacylglycerol => 2400 CMP + 2400 H+ + Lipoteichoic acid n24 linked unsubstituted  (cytosol)

4. Lipoteichoic acid synthesis  n24   unliked  D alanine substituted
   2400 D-Alanine + 2400 ATP + 2400 CDPglycerol + Diglucosyl 1 2 diacylglycerol + 2400 H2O => 2400 AMP + 2400 CMP + 4800 H+ + Lipoteichoic acid n24 linked D alanine substituted + 2400 Diphosphate  (cytosol)
   Genes: dltA and dltB and dltC and dltD

5. Peptidoglycan subunit synthesis
   Undecaprenyl-diphospho-N-acetylmuramoyl-(N-acetylglucosamine)-L-ala-D-glu-meso-2,6-diaminopimeloyl-D-ala-D-ala => H+ + Peptidoglycan subunit of Bacillus subtilis + Undecaprenyl diphosphate  (cytosol)

6. Glycerol teichoic acid  n45   unlinked  unsubstituted
   45 CDPglycerol + UDP-N-acetyl-D-glucosamine + UDP-N-acetyl-D-mannosamine => 45 CMP + Glycerol teichoic acid n45 unlinked unsubstituted + 46 H+ + UDP + UMP  (cytosol)
   Genes: tagA and tagB and tagF and tagG and tagH and tagO

7. Minor teichoic acid synthesis  n30
   30 H2O + 30 UDP N acetyl D galactosamine + 30 UDPglucose => 60 H+ + Minor teichoic acid acetylgalactosamine glucose phosphate n30 + 30 UDP + 30 UMP  (cytosol)
   Genes: ggaA and ggaB

8. Glycerol teichoic acid  n45   unlinked  D ala substituted
   45 D-Alanine + 45 ATP + 45 CDPglycerol + 45 H2O + UDP-N-acetyl-D-glucosamine + UDP-N-acetyl-D-mannosamine => 45 AMP + 45 CMP + Glycerol teichoic acid n45 unlinked D ala substituted + 91 H+ + 45 Diphosphate + UDP + UMP  (cytosol)
   Genes: dltA and dltB and dltC and dltD and tagA and tagB and tagF and tagG and tagH and tagO

9. Glycerol teichoic acid  n45   unlinked  glucose substituted
   45 CDPglycerol + H2O + UDP-N-acetyl-D-glucosamine + UDP-N-acetyl-D-mannosamine + 45 UDPglucose => 45 CMP + Glycerol teichoic acid n45 unlinked glucose substituted + 91 H+ + 46 UDP + UMP  (cytosol)
   Genes: tagA and tagB and tagE and tagF and tagG and tagH and tagO

Subsystem: Cell wall